Nucleotide excision repair - Xanthomonas citri pv. fuscans
KEGG pathway xfu03420
Organism: Xanthomonas citri pv. fuscans (Prokaryotes > Bacteria > other Gammaproteobacteria > Xanthomonas)
Derived from the reference map by orthology, which does not show that the pathway is active here.
Class: Genetic Information Processing > Replication and repair

Genes
- mfd (XFF4834R_chr17700): transcription-repair coupling factor [K03723; EC 5.6.2.4]
- uvrA (XFF4834R_chr32930): probable UvrABC system protein A (excinuclease ABC subunit A) [K03701]
- XFF4834R_chr33570: putative UvrABC system protein A (excinuclease ABC subunit A) [K03701]
- uvrB (XFF4834R_chr26570): probable UvrABC system protein B [K03702]
- uvrC (XFF4834R_chr21980): UvrABC system protein C [K03703]
- uvrD (XFF4834R_chr40210): probable DNA helicase II [K03657; EC 5.6.2.4]
- polA (XFF4834R_chr39790): probable DNA polymerase I [K02335; EC 2.7.7.7]
- ligA (XFF4834R_chr28790): NAD-dependent DNA ligase LigA [K01972; EC 6.5.1.2]
